De Novo Triacylglycerol Biosynthesis TG(20:0/i-20:0/13:0) (SMP0034304, PW035206)

Organism: Homo sapiens
Category: Metabolite Pathway / Metabolic

Description:
A triglyceride (TG, triacylglycerol, TAG, or triacylglyceride) is an ester derived from glycerol and three fatty acids. Triglycerides are the main constituents of body fat in humans and other animals, as well as vegetable fat. They are also present in the blood to enable the bidirectional transference of adipose fat and blood glucose from the liver, and are a major component of human skin oils. (Wikipedia) De novo biosynthesis of triglycerides is also known as the phosphatidic acid pathway, and it is mainly associated with the liver and adipose tissue. All membrane-localized enzymes are coloured dark green in the image. First, dihydroxyacetone phosphate (or glycerone phosphate) from glycolysis is used by the cytosolic enzyme glycerol-3-phosphate dehydrogenase [NAD(+)] to synthesize sn-glycerol 3-phosphate. Second, the mitochondrial outer membrane enzyme glycerol-3-phosphate acyltransferase esterifies an acyl-group to the sn-1 position of sn-glycerol 3-phosphate to form 1-acyl-sn-glycerol 3-phosphate (lysophosphatidic acid or LPA). The next three steps are localized to the endoplasmic reticulum membrane. The enzyme 1-acyl-sn-glycerol-3-phosphate acyltransferase converts LPA into phosphatidic acid (1,2-diacyl-sn-glycerol 3-phosphate) by esterifying an acyl-group to the sn-2 position of the glycerol backbone. Next, magnesium-dependent phosphatidate phosphatase catalyzes the conversion of phosphatidic acid into diacylglycerol. Last, the enzyme diacylglycerol O-acyltransferase synthesizes triacylglycerol from diacylglycerol and a fatty acyl-CoA.

Proteins:
Glycerol-3-phosphate acyltransferase 1, mitochondrial (GPAM, Q9HCL2); Glycerol-3-phosphate dehydrogenase [NAD(+)], cytoplasmic (GPD1, P21695); 1-acyl-sn-glycerol-3-phosphate acyltransferase alpha (AGPAT1, Q99943); Diacylglycerol O-acyltransferase 1 (DGAT1, O75907); Phosphatidate phosphatase LPIN1 (LPIN1, Q14693)

Metabolites:
Coenzyme A; DG(20:0/i-20:0/0:0); Dihydroxyacetone phosphate; Eicosanoyl-CoA; Glycerol 3-phosphate; Hydrogen Ion; Isoeicosanoyl-CoA; LPA(20:0/0:0); NAD; NADH; PA(20:0/i-20:0); Phosphate; TG(20:0/i-20:0/13:0); Tridecanoyl-CoA; Water

Reactions:
1. NADH + Dihydroxyacetone phosphate + Hydrogen Ion => NAD + Glycerol 3-phosphate; enzyme: Glycerol-3-phosphate dehydrogenase [NAD(+)], cytoplasmic (GPD1)
2. Eicosanoyl-CoA + Glycerol 3-phosphate => Coenzyme A + LPA(20:0/0:0); enzyme: Glycerol-3-phosphate acyltransferase 1, mitochondrial (GPAM)
3. LPA(20:0/0:0) + Isoeicosanoyl-CoA => Coenzyme A + PA(20:0/i-20:0); enzyme: 1-acyl-sn-glycerol-3-phosphate acyltransferase alpha (AGPAT1)
4. Water + PA(20:0/i-20:0) => DG(20:0/i-20:0/0:0) + Phosphate; enzyme: Phosphatidate phosphatase LPIN1 (LPIN1)
5. Tridecanoyl-CoA + DG(20:0/i-20:0/0:0) => Coenzyme A + TG(20:0/i-20:0/13:0); enzyme: Diacylglycerol O-acyltransferase 1 (DGAT1)

Linked pathways:
Glycolysis via Dihydroxyacetone phosphate

References:
PMID 18238778, PMID 21873652, PMID 16214399, PMID 8944226, PMID 24549054, PMID 7772607, PMID 14702039, PMID 17974005